One subsystem of gapseq_com (YunliEricHsieh/IMIC), a genome-scale metabolic model of an organism or community that the file does not name: 18 reactions and 31 genes.
The model file names no subsystems; reactions are grouped by the subsystem or pathway that their identifiers have in BiGG, VMH, KEGG or MetaCyc, so a group may be only a fragment of its pathway.

- D-Glucose-c0 + ATP-c0 => H+-c0 + D-glucose-6-phosphate-c0 + ADP-c0 in the c 8. ATP:D-glucose 6-phosphotransferase, encoded by HLX50_12885.
- D-glucose-6-phosphate-c0 => D-fructose-6-phosphate-c0 in the c 8. D-glucose-6-phosphate aldose-ketose-isomerase, encoded by HLX50_01315 or HLX50_08790 or HLX50_21035.
- D-fructose-6-phosphate-c0 + L-Glutamine-c0 => D-Glucosamine phosphate-c0 + L-Glutamate-c0 in the c 8. L-glutamine:D-fructose-6-phosphate isomerase (deaminating), encoded by HLX50_12035.
- D-Glucosamine phosphate-c0 + Acetyl-CoA-c0 => H+-c0 + N-Acetyl-D-glucosamine 6-phosphate-c0 + CoA-c0 in the c 8. acetyl-CoA:D-glucosamine-6-phosphate N-acetyltransferase, encoded by HLX50_09540 or HLX50_09810.
- N-Acetyl-D-glucosamine 6-phosphate-c0 => N-Acetyl-D-glucosamine1-phosphate-c0 in the c 8. N-Acetyl-D-glucosamine 1-phosphate 1,6-phosphomutase, encoded by HLX50_04190.
- UTP-c0 + N-Acetyl-D-glucosamine1-phosphate-c0 => PPi-c0 + UDP-N-acetylglucosamine-c0 in the c 8. UTP:N-acetyl-alpha-D-glucosamine-1-phosphate uridylyltransferase, encoded by HLX50_10805.
- PPi-c0 + UDP-N-acetylglucosamine-c0 => UTP-c0 + N-Acetyl-D-glucosamine1-phosphate-c0 in the c 8. UTP:N-acetyl-alpha-D-glucosamine-1-phosphate uridylyltransferase, encoded by HLX50_07105 or HLX50_07185 or HLX50_07970 or HLX50_16125 or HLX50_19530 or HLX50_20155 or HLX50_22685 or HLX50_23205.
- N-Acetyl-D-glucosamine1-phosphate-c0 => N-Acetyl-D-glucosamine 6-phosphate-c0 in the c 8. N-Acetyl-D-glucosamine 1-phosphate 1,6-phosphomutase, encoded by HLX50_02690.
- D-Glucosamine phosphate-c0 + L-Glutamate-c0 => D-fructose-6-phosphate-c0 + L-Glutamine-c0 in the c 8. L-glutamine:D-fructose-6-phosphate isomerase (deaminating), no gene assigned.
- D-fructose-6-phosphate-c0 => D-glucose-6-phosphate-c0 in the c 8. D-glucose-6-phosphate aldose-ketose-isomerase, encoded by HLX50_08390.
- D-glucose-6-phosphate-c0 => beta-D-Glucose 6-phosphate-c0 in the c 8. alpha-D-Glucose 6-phosphate ketol-isomerase, encoded by HLX50_05355 or HLX50_09775 or HLX50_10420 or HLX50_18945 or HLX50_19225.
- beta-D-Glucose 6-phosphate-c0 => D-fructose-6-phosphate-c0 in the c 8. beta-D-Glucose 6-phosphate ketol-isomerase, encoded by HLX50_08110.
- D-fructose-6-phosphate-c0 => beta-D-Glucose 6-phosphate-c0 in the c 8. beta-D-Glucose 6-phosphate ketol-isomerase, encoded by HLX50_09790.
- beta-D-Glucose 6-phosphate-c0 => D-glucose-6-phosphate-c0 in the c 8. alpha-D-Glucose 6-phosphate ketol-isomerase, encoded by HLX50_04270 or HLX50_22380.
- D-fructose-6-phosphate-c0 => alpha-D-Glucose 6-phosphate-c0 in the c 8. alpha-D-Glucose 6-phosphate ketol-isomerase, encoded by HLX50_07270.
- alpha-D-Glucose 6-phosphate-c0 => D-fructose-6-phosphate-c0 in the c 8. alpha-D-Glucose 6-phosphate ketol-isomerase, encoded by HLX50_09540 or HLX50_09810.
- beta-D-Glucose-c0 + ATP-c0 => H+-c0 + beta-D-Glucose 6-phosphate-c0 + ADP-c0 in the c 8. ATP:beta-D-glucose 6-phosphotransferase, encoded by HLX50_04480.
- alpha-D-Glucose-c0 + ATP-c0 => H+-c0 + alpha-D-Glucose 6-phosphate-c0 + ADP-c0 in the c 8. ATP:alpha-D-glucose 6-phosphotransferase, encoded by HLX50_09170.

Genes: HLX50_12885, HLX50_10805, HLX50_12035, HLX50_01315, HLX50_08790, HLX50_21035, HLX50_04480, HLX50_09540, HLX50_09810, HLX50_04190, HLX50_05355, HLX50_09775, HLX50_10420, HLX50_18945, HLX50_19225, HLX50_08110, HLX50_09170, HLX50_07105, HLX50_07185, HLX50_07970, HLX50_16125, HLX50_19530, HLX50_20155, HLX50_22685, HLX50_23205, HLX50_08390, HLX50_02690, HLX50_04270, HLX50_22380, HLX50_09790, HLX50_07270

Subsystem: UDP-N-acetyl-D-glucosamine biosynthesis II